Glycine, serine and threonine metabolism in Rhodopseudomonas palustris (strain TIE-1)
Subsystem of Path2Models BMID000000140819, a genome-scale metabolic model of Rhodopseudomonas palustris (strain TIE-1). It holds 37 reactions and 63 genes.
The model assigns no subsystems; reactions are grouped by the KEGG pathway of their KEGG reaction, so a group may be only a fragment of its pathway. Arrows are two-way because the pipeline did not curate directions.

- H2O + L-cystathionine dizwitterion <=> homocysteine zwitterion + L-serine in the intracellular. L-serine hydro-lyase (adding homocysteine; L-cystathionine-forming) (EC 4.2.1.22), encoded by Rpal_2600 or MetaCyc_GHPC_567_MONOMER or MetaCyc_GHPC_2863_MONOMER. KEGG R01290.
- homocysteine zwitterion + betaine <=> N,N-dimethylglycine zwitterion + L-methionine zwitterion in the intracellular. Trimethylaminoacetate:L-homosysteine S-methyltransferase (EC 2.1.1.5), encoded by Rpal_2475 or Rpal_2650 or Rpal_4224 or Rpal_4554. KEGG R02821.
- L-serine + glyoxylate <=> glycine + 3-hydroxypyruvate in the intracellular. L-Serine:glyoxylate aminotransferase (EC 2.6.1.45), encoded by Rpal_0857 or Rpal_3004 or Rpal_3135 or MetaCyc_GHPC_869_MONOMER. KEGG R00588.
- glycine + acetaldehyde <=> L-allothreonine zwitterion in the intracellular. L-Allothreonine acetaldehyde-lyase (EC 4.1.2.48, 4.1.2.49, 4.1.2.5), encoded by Rpal_1776 or Rpal_2609. KEGG R06171.
- (6R)-5,10-methylenetetrahydrofolate + H2O + glycine <=> L-serine + (6S)-5,6,7,8-tetrahydrofolate in the intracellular. 5,10-Methylenetetrahydrofolate:glycine hydroxymethyltransferase (EC 2.1.2.1), encoded by Rpal_3004 or Rpal_3135 or Rpal_4373 or MetaCyc_GHPC_1791_MONOMER or MetaCyc_GHPC_3033_MONOMER or MetaCyc_GHPC_3165_MONOMER. KEGG R00945.
- pyruvate + L-serine <=> L-alanine zwitterion + 3-hydroxypyruvate in the intracellular. L-Serine:pyruvate aminotransferase (EC 2.6.1.51), encoded by Rpal_0857. KEGG R00585.
- H(+) + NADH(2-) + 3-hydroxypyruvate <=> D-glycerate + NAD(+) in the intracellular. D-Glycerate:NAD+ 2-oxidoreductase (EC 1.1.1.26, 1.1.1.29, 1.1.1.79, 1.1.1.81), encoded by Rpal_2000 or Rpal_0426. KEGG R01388.
- H(+) + 3-hydroxypyruvate + NADPH <=> D-glycerate + NADP(+) in the intracellular. D-Glycerate:NADP+ 2-oxidoreductase (EC 1.1.1.79, 1.1.1.81, 1.1.1.92), encoded by Rpal_2000 or Rpal_0426 or MetaCyc_GHPC_2018_MONOMER. KEGG R01392.
- H(+) + 2-phospho-D-glycerate + ADP <=> D-glycerate + ATP in the intracellular. ATP:(R)-glycerate 2-phosphotransferase (EC 2.7.1.165, 2.7.1.31), encoded by MetaCyc_GHPC_2018_MONOMER. KEGG R08572.
- H(+) + 4-phosphonato-L-aspartic acid(2-) + NADPH <=> L-aspartate 4-semialdehyde + NADP(+) + phosphate in the intracellular. L-Aspartate-4-semialdehyde:NADP+ oxidoreductase (phosphorylating) (EC 1.2.1.11), encoded by Rpal_0229 or MetaCyc_GHPC_231_MONOMER. KEGG R02291.
- H(+) + NADH(2-) + L-aspartate 4-semialdehyde <=> L-homoserine zwitterion + NAD(+) in the intracellular. L-Homoserine:NAD+ oxidoreductase (EC 1.1.1.3), encoded by Rpal_2783. KEGG R01773.
- H(+) + O-phosphonato-L-homoserine(2-) + ADP <=> ATP + L-homoserine zwitterion in the intracellular. ATP:L-homoserine O-phosphotransferase (EC 2.7.1.39), encoded by Rpal_4750 or MetaCyc_GHPC_4795_MONOMER. KEGG R01771.
- H(+) + L-aspartate 4-semialdehyde + NADPH <=> L-homoserine zwitterion + NADP(+) in the intracellular. L-homoserine:NADP+ oxidoreductase (EC 1.1.1.3), encoded by Rpal_2783 or MetaCyc_GHPC_2806_MONOMER. KEGG R01775.
- H(+) + NADH(2-) + 3-phospho-hydroxypyruvate <=> 3-phospho-D-glycerate + NAD(+) in the intracellular. 3-Phospho-D-glycerate:NAD+ 2-oxidoreductase (EC 1.1.1.95), encoded by Rpal_1944 or Rpal_3323 or Rpal_4789 or MetaCyc_GHPC_4834_MONOMER. KEGG R01513.
- 3-phospho-D-glycerate <=> 2-phospho-D-glycerate in the intracellular. 2-Phospho-D-glycerate 2,3-phosphomutase (EC 5.4.2.1, 5.4.2.4), encoded by Rpal_0343 or Rpal_1393 or MetaCyc_GHPC_1199_MONOMER or MetaCyc_GHPC_1408_MONOMER or MetaCyc_GHPC_3742_MONOMER or MetaCyc_GHPC_347_MONOMER. KEGG R01518.
- H(+) + NADH(2-) + lipoylprotein <=> dihydrolipoylprotein + NAD(+) in the intracellular. dihydrolipoylprotein:NAD+ oxidoreductase (EC 1.8.1.4), encoded by Rpal_0180 or Rpal_3205. KEGG R03815.
- NH4(+) + dihydrolipoylprotein + (6R)-5,10-methylenetetrahydrofolate <=> (6S)-5,6,7,8-tetrahydrofolate + S(8)-aminomethyldihydrolipoylprotein in the intracellular. S-aminomethyldihydrolipoylprotein:(6S)-tetrahydrofolate aminomethyltransferase (ammonia-forming) (EC 2.1.2.10), encoded by Rpal_4373 or Rpal_3004 or Rpal_3135. KEGG R04125.
- CO(2) + S(8)-aminomethyldihydrolipoylprotein <=> glycine + lipoylprotein in the intracellular. glycine:lipoylprotein oxidoreductase (decarboxylating and acceptor-aminomethylating) (EC 1.4.4.2), encoded by Rpal_4375. KEGG R03425.
- glycine + acetaldehyde <=> L-threonine zwitterion in the intracellular. L-threonine acetaldehyde-lyase (glycine-forming) (EC 4.1.2.48, 4.1.2.5), encoded by Rpal_1776 or Rpal_2609 or MetaCyc_GHPC_1791_MONOMER or MetaCyc_GHPC_2629_MONOMER. KEGG R00751.
- NH4(+) + 2-oxobutanoate <=> L-threonine zwitterion in the intracellular. L-threonine ammonia-lyase (2-oxobutanoate-forming) (EC 4.3.1.19), encoded by Rpal_4489 or MetaCyc_GHPC_4532_MONOMER. KEGG R00996.
- O-phosphonato-L-homoserine(2-) + H2O <=> L-threonine zwitterion + phosphate in the intracellular. O-phospho-L-homoserine phosphate-lyase (adding water;L-threonine-forming) (EC 4.2.3.1, 4.2.99.2), encoded by Rpal_0907 or MetaCyc_GHPC_919_MONOMER. KEGG R01466.
- 2 H(+) + NADH(2-) + L-2-amino-3-oxobutanoate <=> L-threonine zwitterion + NAD(+) in the intracellular. L-threonine:NAD+ oxidoreductase (EC 1.1.1.103), no gene assigned. KEGG R01465.
- H(+) + glycine + succinyl-CoA(5-) <=> CoA + CO(2) + 5-aminolevulinate in the intracellular. succinyl-CoA:glycine C-succinyltransferase (decarboxylating) (EC 2.3.1.37), encoded by Rpal_0922 or Rpal_1742. KEGG R00830.
- 2-oxoglutarate + glycine <=> glyoxylate + L-glutamate in the intracellular. Glycine:2-oxoglutarate aminotransferase (EC 2.6.1.4, 2.6.1.44), encoded by Rpal_0857. KEGG R00372.
- 2-oxoglutarate + O-phospho-L-serine <=> 3-phospho-hydroxypyruvate + L-glutamate in the intracellular. 3-Phosphoserine:2-oxoglutarate aminotransferase (EC 2.6.1.52), encoded by Rpal_4790 or MetaCyc_GHPC_4835_MONOMER. KEGG R04173.
- H2O + 2 ferricytochrome c + glycine <=> 2 H(+) + NH4(+) + 2 ferrocytochrome c + glyoxylate in the intracellular. Glycine:ferricytochrome-c oxidoreductase (deaminating) (EC 1.4.2.1), encoded by Rpal_0857. KEGG R00364.
- H2O + glycine + dioxygen <=> NH4(+) + hydrogen peroxide + glyoxylate in the intracellular. glycine:oxygen oxidoreductase (deaminating) (EC 1.4.3.19, 1.4.3.3), encoded by Rpal_0857. KEGG R00366.
- NH4(+) + hydrogen peroxide + methylglyoxal <=> ammonioacetone + H2O + dioxygen in the intracellular. aminoacetone:oxygen oxidoreductase(deaminating) (EC 1.4.3.21, 1.4.3.4), encoded by Rpal_0413. KEGG R02529.
- H2O + sarcosine + dioxygen <=> hydrogen peroxide + glycine + formaldehyde in the intracellular. sarcosine:oxygen oxidoreductase (demethylating) (EC 1.5.3.1), no gene assigned. KEGG R00610.
- NH4(+) + pyruvate <=> L-serine in the intracellular. L-serine ammonia-lyase (EC 4.2.1.13, 4.3.1.15, 4.3.1.17, 4.3.1.19), encoded by Rpal_4489. KEGG R00220.
- H2O + O-phospho-L-serine <=> L-serine + phosphate in the intracellular. O-phospho-L-serine phosphohydrolase (EC 3.1.3.2, 3.1.3.26, 3.1.3.3, 3.1.3.8), encoded by Rpal_2240 or MetaCyc_GHPC_2258_MONOMER. KEGG R00582.
- H(+) + CMP + 3-sn-phosphatidyl-L-serine <=> a CDP-diacylglycerol + L-serine in the intracellular. CDP-diacylglycerol:L-serine 3-phosphatidyltransferase (EC 2.7.8.8), encoded by Rpal_2218 or MetaCyc_GHPC_2236_MONOMER. KEGG R01800.
- H2O + D-glyceraldehyde 3-phosphate + L-tryptophan zwitterion <=> L-serine + (1S,2R)-1-C-(indol-3-yl)glycerol 3-phosphate(2-) in the intracellular. L-serine hydro-lyase [adding 1-C-(indol-3-yl)glycerol 3-phosphate; L-tryptophan and glyceraldehyde-3-phosphate-forming] (EC 4.2.1.20), encoded by Rpal_0072 or Rpal_0073 or Rpal_1782 or MetaCyc_GHPC_1797_MONOMER or MetaCyc_GHPC_74_MONOMER or MetaCyc_GHPC_75_MONOMER. KEGG R02722.
- H2O + L-cysteine zwitterion <=> H(+) + L-serine + hydrogen sulfide in the intracellular. L-serine hydro-lyase (adding hydrogen sulfide, L-cysteine-forming) (EC 4.2.1.22, 4.4.1.1), encoded by Rpal_2600. KEGG R00891.
- H2O + L-cystathionine dizwitterion <=> NH4(+) + 2-oxobutanoate + L-cysteine zwitterion in the intracellular. L-cystathionine cysteine-lyase (deaminating; 2-oxobutanoate-forming) (EC 4.4.1.1), encoded by MetaCyc_GHPC_567_MONOMER. KEGG R01001.
- ATP + L-aspartate(1-) <=> 4-phosphonato-L-aspartic acid(2-) + ADP in the intracellular. ATP:L-aspartate 4-phosphotransferase (EC 2.7.2.4), encoded by Rpal_0608 or MetaCyc_GHPC_1641_MONOMER or MetaCyc_GHPC_1642_MONOMER or MetaCyc_GHPC_616_MONOMER. KEGG R00480.
- H2O + creatine zwitterion <=> urea + sarcosine in the intracellular. Creatine amidinohydrolase (EC 3.5.3.3), no gene assigned. KEGG R01566.

Genes: Rpal_0343, Rpal_1393, MetaCyc_GHPC_1199_MONOMER, MetaCyc_GHPC_1408_MONOMER, MetaCyc_GHPC_3742_MONOMER, MetaCyc_GHPC_347_MONOMER, Rpal_0857, Rpal_3004, Rpal_3135, MetaCyc_GHPC_869_MONOMER, Rpal_1944, Rpal_3323, Rpal_4789, MetaCyc_GHPC_4834_MONOMER, Rpal_2600, MetaCyc_GHPC_567_MONOMER, MetaCyc_GHPC_2863_MONOMER, Rpal_1776, Rpal_2609, Rpal_0608, MetaCyc_GHPC_1641_MONOMER, MetaCyc_GHPC_1642_MONOMER, MetaCyc_GHPC_616_MONOMER, Rpal_4790, MetaCyc_GHPC_4835_MONOMER, Rpal_2240, MetaCyc_GHPC_2258_MONOMER, Rpal_4373, MetaCyc_GHPC_1791_MONOMER, MetaCyc_GHPC_3033_MONOMER, MetaCyc_GHPC_3165_MONOMER, Rpal_4489, MetaCyc_GHPC_4532_MONOMER, MetaCyc_GHPC_2629_MONOMER, Rpal_0907, MetaCyc_GHPC_919_MONOMER, Rpal_0229, MetaCyc_GHPC_231_MONOMER, Rpal_4750, MetaCyc_GHPC_4795_MONOMER, Rpal_4375, Rpal_0922, Rpal_1742, Rpal_2783, MetaCyc_GHPC_2806_MONOMER, Rpal_0413, Rpal_2000, Rpal_0426, MetaCyc_GHPC_2018_MONOMER, Rpal_0180, Rpal_3205, Rpal_2218, MetaCyc_GHPC_2236_MONOMER, Rpal_0072, Rpal_0073, Rpal_1782, MetaCyc_GHPC_1797_MONOMER, MetaCyc_GHPC_74_MONOMER, MetaCyc_GHPC_75_MONOMER, Rpal_2475, Rpal_2650, Rpal_4224, Rpal_4554